Pathway: Aminobenzoate degradation - Bacillus sp. BD59S
KEGG pathway babd00627
Organism: Bacillus sp. BD59S (Prokaryotes > Bacteria > Bacilli > Bacillus)
Derived from the reference map by orthology, which does not show that the pathway is active here.
Only part of this genome's gene assignments is listed here.
Class: Metabolism > Xenobiotics biodegradation and metabolism

Reactions
* Parathion => Paraoxon. Parathion + [Reduced NADPH---hemoprotein reductase] + Oxygen <=> Paraoxon + [Oxidized NADPH---hemoprotein reductase] + Sulfur + H2O (R05259, EC 1.14.14.1). Catalysed by cytochrome P450 / NADPH-cytochrome P450 reductase: cypD (EKQ63_16920).
